SRR9222089.asm1 (Gibbons-Lab/2021_microbiome_course_data): Xenobiotic tolerance
Organism: an organism or community that the file does not name
11 reactions and 3 genes.
The model file names no subsystems; reactions are grouped by the subsystem or pathway that their identifiers have in BiGG, VMH, KEGG or MetaCyc, so a group may be only a fragment of its pathway.

- H+ + 2 Nicotinamide adenine dinucleotide phosphate - reduced + 2 4 6 Trinitrotoluene → 4 Hydroxylamino 2 6 dinitrotoluene + H2O + 2 Nicotinamide adenine dinucleotide phosphate in the cytosol. TNT nitroreductase 4 Hydroxylamino 2 6 dinitrotoluene, encoded by k141_373_26.
- 4 Hydroxylamino 2 6 dinitrotoluene + 2 4 6 trinitrotoluene Meisenheimer dihydride complex → N N bis 3 5 dinitrotolyl amine + H2O + Nitrite in the cytosol. 2 4 6 dinitrotoluene meisenheimer dihydrideTNT derived hydroxylamines condensation, spontaneous (no gene).
- N N bis 3 5 dinitrotolyl amine [cytosol] + H+ [periplasm] → N N bis 3 5 dinitrotolyl amine [extracellular space] + H+ [cytosol]. N N bis 3 5 dinitrotolyl  amine extrusion pump, encoded by k141_402_25 and k141_402_26.
- H+ + 2 Nicotinamide adenine dinucleotide - reduced + 2 4 6 Trinitrotoluene → 4 Hydroxylamino 2 6 dinitrotoluene + H2O + 2 Nicotinamide adenine dinucleotide in the cytosol. TNT nitroreductase 4 Hydroxylamino 2 6 dinitrotoluene, encoded by k141_373_26.
- H+ + 2 Nicotinamide adenine dinucleotide phosphate - reduced + 2 4 6 Trinitrotoluene → 2 Hydroxylamino 4 6 dinitrotoluene + H2O + 2 Nicotinamide adenine dinucleotide phosphate in the cytosol. TNT nitroreductase 2 Hydroxylamino 4 6 dinitrotoluene, encoded by k141_373_26.
- 2 Hydroxylamino 4 6 dinitrotoluene + 2 4 6 trinitrotoluene Meisenheimer dihydride complex → N 2 methyl 3 5 dinitrophenyl 4 methyl 3 5 dinitroaniline + H2O + Nitrite in the cytosol. 2 4 6 dinitrotoluene meisenheimer dihydrideTNT derived hydroxylamines condensation, spontaneous (no gene).
- N 2 methyl 3 5 dinitrophenyl 4 methyl 3 5 dinitroaniline [cytosol] + H+ [periplasm] → N 2 methyl 3 5 dinitrophenyl 4 methyl 3 5 dinitroaniline [extracellular space] + H+ [cytosol]. N  2 methyl 3 5 dinitrophenyl  4 methyl 3 5 dinitroaniline extrusion pump, encoded by k141_402_25 and k141_402_26.
- H+ + 2 Nicotinamide adenine dinucleotide - reduced + 2 4 6 Trinitrotoluene → 2 Hydroxylamino 4 6 dinitrotoluene + H2O + 2 Nicotinamide adenine dinucleotide in the cytosol. TNT nitroreductase 2 Hydroxylamino 4 6 dinitrotoluene, encoded by k141_373_26.
- H+ + Nicotinamide adenine dinucleotide phosphate - reduced + 2 2 4 6 Trinitrotoluene → Nicotinamide adenine dinucleotide phosphate + 2 2 4 6 Trinitrotoluene Meisenheimer monohydride complex in the cytosol. TNT nitroreductase Meisenheimer monohydride complex forming, no gene assigned.
- H+ + Nicotinamide adenine dinucleotide phosphate - reduced + 2 2 4 6 Trinitrotoluene Meisenheimer monohydride complex → Nicotinamide adenine dinucleotide phosphate + 2 2 4 6 trinitrotoluene Meisenheimer dihydride complex in the cytosol. TNT nitroreductase Meisenheimer dihydride complex forming, no gene assigned.
- H+ [periplasm] + 2 4 6 Trinitrotoluene [cytosol] → H+ [cytosol] + 2 4 6 Trinitrotoluene [extracellular space]. 2 4 6 trinitrotoluene extrusion pump, encoded by k141_402_25 and k141_402_26.